Pathway: Nitrogen metabolism - Pseudomonas oryzihabitans USDA-ARS-USMARC-56511
KEGG pathway por00910
Organism: Pseudomonas oryzihabitans USDA-ARS-USMARC-56511 (Prokaryotes > Bacteria > other Gammaproteobacteria > Pseudomonas)
Derived from the reference map by orthology, which does not show that the pathway is active here.
Class: Metabolism > Energy metabolism

[Reactions]
  Nitrite => Ammonia. Ammonia + 3 NAD+ + 2 H2O <=> Nitrite + 3 NADH + 3 H+ (R00787, EC 1.7.1.15). Catalysed by nitrite reductase (NADH) large subunit: APT59_05780; nitrite reductase (NADH) small subunit: APT59_05785.
  Ammonia => L-Glutamine. ATP + L-Glutamate + Ammonia <=> ADP + Orthophosphate + L-Glutamine (R00253, EC 6.3.1.2). Catalysed by glutamine synthetase: APT59_10740, APT59_12900, APT59_18075, APT59_18085, glnA (APT59_20460).
  L-Glutamate <=> Ammonia. L-Glutamate + NAD+ + H2O <=> 2-Oxoglutarate + Ammonia + NADH + H+ (R00243, EC 1.4.1.2). Catalysed by glutamate dehydrogenase: APT59_06755.
  L-Glutamate <=> Ammonia. L-Glutamate + NADP+ + H2O <=> 2-Oxoglutarate + Ammonia + NADPH + H+ (R00248, EC 1.4.1.13). Catalysed by glutamate synthase (NADPH) large chain: gltB (APT59_03160); glutamate synthase (NADPH) small chain: APT59_03165.
  L-Glutamine => L-Glutamate. 2 L-Glutamate + NADP+ <=> L-Glutamine + 2-Oxoglutarate + NADPH + H+ (R00114, EC 1.4.1.13). Catalysed by glutamate synthase (NADPH) large chain: gltB; glutamate synthase (NADPH) small chain: APT59_03165.
  CO2 => HCO3-. HCO3- + H+ <=> CO2 + H2O (R10092, EC 4.2.1.1). Catalysed by carbonic anhydrase: APT59_19145, APT59_21155.

[Other genes on the map]
  APT59_14150: MFS transporter [K02575]
